61646.0 (lanl/friendlyNets): Glycerophospholipid metabolism
Organism: Lelliottia amnigena
5 reactions and 5 genes.
The model file names no subsystems; reactions are grouped by the subsystem or pathway that their identifiers have in BiGG, VMH, KEGG or MetaCyc, so a group may be only a fragment of its pathway.

reaction | equation | compartment | EC | gene rule | PMID
sn-Glycero-3-phosphocholine glycerophosphohydrolase | Glycerophosphocholine + H2O -> Choline + H+ + Glycerol-3-phosphate | cytosol | 3.1.4.2, 3.1.4.46 | QXZ20156.1 | -
sn-Glycerol-3-phosphate:NADP+ 2-oxidoreductase | NADP + Glycerol-3-phosphate <-> NADPH + H+ + Glycerone-phosphate | cytosol | 1.1.1.94 | QXZ19751.1 | -
sn-Glycerol-3-phosphate:NAD+ 2-oxidoreductase | NAD + Glycerol-3-phosphate <-> NADH + H+ + Glycerone-phosphate | cytosol | 1.1.1.8, 1.1.1.94 | QXZ19751.1 | -
sn-Glycerol-3-phosphate:(acceptor) 2-oxidoreductase | FAD + H+ + Glycerol-3-phosphate <-> Glycerone-phosphate + FADH2 | cytosol | 1.1.5.3, 1.1.99.5 | QXZ21105.1 or QXZ20172.1 or QXZ21106.1 | -
sn-Glycero-3-phosphoethanolamine glycerophosphohydrolase | H2O + Glycerophosphoethanolamine -> Aminoethanol + H+ + Glycerol-3-phosphate | cytosol | 3.1.4.2, 3.1.4.46 | QXZ20156.1 | -